Fatty Acid Degradation in Planococcus antarcticus DSM 14505
Subsystem of KBase model GCF_001687565.2, a genome-scale metabolic model of Planococcus antarcticus DSM 14505. It holds 3 reactions and 8 genes.
The model file names no subsystems; reactions are grouped by the subsystem or pathway that their identifiers have in BiGG, VMH, KEGG or MetaCyc, so a group may be only a fragment of its pathway.

1. (S)-3-Hydroxybutanoyl-CoA:NAD+ oxidoreductase, EC 1.1.1.211, 1.1.1.35
   NAD + (S)-3-Hydroxybutyryl-CoA <=> NADH + H+ + Acetoacetyl-CoA  (cytosol)
   Genes: BBH88_RS06050 and BBH88_RS04320

2. Acetyl-CoA:acetyl-CoA C-acetyltransferase, EC 2.3.1.9
   2 Acetyl-CoA <=> CoA + Acetoacetyl-CoA  (cytosol)
   Genes: BBH88_RS14695 or (BBH88_RS06055 and BBH88_RS11540) or (BBH88_RS06055 and BBH88_RS11540)

3. (S)-3-Hydroxybutanoyl-CoA hydro-lyase, EC 4.2.1.-, 4.2.1.17, 4.2.1.55
   (S)-3-Hydroxybutyryl-CoA <=> H2O + Crotonyl-CoA  (cytosol)
   Genes: BBH88_RS12335 and BBH88_RS07345 and BBH88_RS05775